Triacylglycerol Degradation TG(20:0/18:0/18:0) (SMP0013486, PW014350)

Organism: Arabidopsis thaliana
Category: Metabolite Pathway / Metabolic

Description:
In higher plants, the primary seed storage reserve is triacylglycerol rather than carbohydrates. Thus, triacylglycerol degradation is an important pathway from which plants obtain energy for growth. First, triacylglycerol lipase, an enzyme localized to the oil body (storage vacuole) membrane, catalyzes the conversion of a triglyceride into a 1,2-diglyceride. Second, the predicted enzyme diglyceride lipase (coloured orange in the image) is theorized to catalyze the conversion of a 1,2-diglyceride iinto a 2-acylglycerol. Third, a 2-acylglycerol is spontaneously converted into a 1-monoglyceride. Fourth, acylhydrolase catalyzes the conversion of a 1-monoglyceride into glycerol. Fifth, glycerol kinase catalyzes the conversion of glycerol into glycerol 3-phosphate. Sixth, glycerol-3-phosphate dehydrogenase (coloured dark green in the image), localized to the mitochondrial inner membrane, catalyzes the conversion of glycerol 3-phosphate into glycerone phosphate.

Reactions:
1. Water + TG(20:0/18:0/18:0) => DG(20:0/18:0/0:0) + Stearic acid + Hydrogen Ion; enzyme: triacylglycerol lipase (SDP1); EC 3.1.1.3
2. DG(20:0/18:0/0:0) + Water => Arachidic acid + Hydrogen Ion + MG(0:0/18:0/0:0); enzyme: diglyceride lipase (?); EC 3.1.1.34/3.1.1.79
3. MG(0:0/18:0/0:0) => MG(18:0/0:0/0:0); spontaneous
4. Water + MG(18:0/0:0/0:0) => Glycerol + Stearic acid + Hydrogen Ion; enzyme: acylhydrolase (DSEL); EC 3.1.1.23
5. Glycerol + Adenosine triphosphate <=> Adenosine diphosphate + Hydrogen Ion + Glycerol 3-phosphate; enzyme: glycerol kinase (NHO1); EC 2.7.1.30
6. Transport: Glycerol 3-phosphate [Cytosol] => Glycerol 3-phosphate [Mitochondrial Inner Membrane]; transporter: glycerol 3-phosphate transporter (?)
7. Glycerol 3-phosphate + an electron-transfer quinone => Glycerone phosphate + electron-transfer quinol; enzyme: glycerol-3-phosphate dehydrogenase (SDP6); EC 1.1.5.3

Linked pathways:
diacylglycerol and triacylglycerol biosynthesis via TG(20:0/18:0/18:0)

Proteins:
glycerol kinase (NHO1, Q9M8L4); acylhydrolase (DSEL, O49523); glycerol 3-phosphate transporter (?, Z0Z000); glycerol-3-phosphate dehydrogenase (SDP6, Q9SS48); diglyceride lipase (?, Z0Z000); triacylglycerol lipase (SDP1, Q9LZA6)

Metabolites:
Adenosine diphosphate; Adenosine triphosphate; Arachidic acid; DG(20:0/18:0/0:0); Glycerol; Glycerol 3-phosphate; Glycerone phosphate; Hydrogen Ion; MG(0:0/18:0/0:0); MG(18:0/0:0/0:0); Stearic acid; TG(20:0/18:0/18:0); Water; an electron-transfer quinone; electron-transfer quinol

References:
PMID 22303259, PMID 21477884, PMID 14756771, PMID 12586344, PMID 11130712, PMID 27862469, PMID 11130713